Nitrotoluene degradation - Sphingobium sp. RAC03
KEGG pathway sphr00633
Organism: Sphingobium sp. RAC03 (Prokaryotes > Bacteria > Alphaproteobacteria > Sphingobium)
Genes are placed on KEGG's reference pathway by orthology. The organism may not use every step.
Class: Metabolism > Xenobiotics biodegradation and metabolism

## Reactions
* Trinitrotoluene => 4-Hydroxylamino-2,6-dinitrotoluene. Trinitrotoluene + 2 NADPH + 2 H+ <=> 4-Hydroxylamino-2,6-dinitrotoluene + 2 NADP+ + H2O (R08014, EC 1.-.-.-). Catalysed by N-ethylmaleimide reductase: BSY17_1142.
* Trinitrotoluene => 4-Hydroxylamino-2,6-dinitrotoluene. Trinitrotoluene + 2 NADH + 2 H+ <=> 4-Hydroxylamino-2,6-dinitrotoluene + 2 NAD+ + H2O (R08017, EC 1.-.-.-). Catalysed by N-ethylmaleimide reductase: BSY17_1142.
* Trinitrotoluene => 2-Hydroxylamino-4,6-dinitrotoluene. Trinitrotoluene + 2 NADH + 2 H+ <=> 2-Hydroxylamino-4,6-dinitrotoluene + 2 NAD+ + H2O (R08042, EC 1.-.-.-). Catalysed by N-ethylmaleimide reductase: BSY17_1142.
